Tetracycline biosynthesis in Sulfurimonas denitrificans (strain ATCC 33889 / DSM 1251)
Subsystem of Path2Models BMID000000141216, a genome-scale metabolic model of Sulfurimonas denitrificans (strain ATCC 33889 / DSM 1251). It holds 1 reaction and 2 genes.
The model assigns no subsystems; reactions are grouped by the KEGG pathway of their KEGG reaction, so a group may be only a fragment of its pathway. Arrows are two-way because the pipeline did not curate directions.

1. Acetyl-CoA:carbon-dioxide ligase (ADP-forming) (MNXR358_i), EC 6.4.1.2
   H(+) + malonyl-CoA(5-) + ADP + phosphate <=> acetyl-CoA(4-) + ATP + bicarbonate  (intracellular)
   Genes: Suden_1174 or Suden_1608

Genes: Suden_1174, Suden_1608